One subsystem of AGORA2 Enterococcus faecalis HH22, a genome-scale metabolic model of Enterococcus faecalis HH22, version 2.01: 180 reactions and 126 genes.

- ATP + H2O → ADP + H+ + phosphate in the cytosol. Demand for ATP, Cytosolic, no gene assigned. MetaNetX MNXR892.
- → DNA replication in the cytosol. DNA replication, encoded by UKU_RS06095 and unknown gene and UKU_RS04050 and UKU_RS11145 and UKU_RS13550 and UKU_RS04070 and UKU_RS13995 and UKU_RS06230 and unknown gene and UKU_RS13635 and UKU_RS18805 and UKU_RS04065 and UKU_RS09615 and UKU_RS18715 and UKU_RS13630 and UKU_RS17400 and UKU_RS13690 and (UKU_RS10355 or UKU_RS12345 or UKU_RS12350) and (UKU_RS08710 or UKU_RS04080 or UKU_RS08425 or UKU_RS07120 or UKU_RS19845 or UKU_RS08365 or UKU_RS08665) and UKU_RS14155 and UKU_RS04045 and UKU_RS14000 and UKU_RS09620.
- → Protein biosynthesis in the cytosol. Protein biosynthesis, encoded by UKU_RS04900 and UKU_RS18505 and UKU_RS09630 and UKU_RS10585 and UKU_RS11560 and UKU_RS17055 and UKU_RS05115 and UKU_RS04810 and UKU_RS04915 and UKU_RS04075 and UKU_RS04965 and UKU_RS11555 and UKU_RS06785 and UKU_RS04925 and UKU_RS04085 and UKU_RS06220 and UKU_RS04880 and UKU_RS04895 and UKU_RS09635 and (UKU_RS09100 or UKU_RS18575 or UKU_RS06575 or UKU_RS18890) and UKU_RS18900 and UKU_RS05975 and UKU_RS10510 and UKU_RS12845 and UKU_RS04250 and UKU_RS09640 and UKU_RS04875 and UKU_RS11830 and UKU_RS05140 and (UKU_RS08885 or UKU_RS09090 or UKU_RS11170) and UKU_RS17530 and (UKU_RS16625 or UKU_RS18340) and UKU_RS10780 and UKU_RS04890 and UKU_RS15660 and (UKU_RS09085 or UKU_RS06570 or UKU_RS04910) and UKU_RS04920 and (UKU_RS04490 or UKU_RS03830) and UKU_RS15325 and UKU_RS04855 and UKU_RS04960 and UKU_RS04940 and UKU_RS06780 and UKU_RS04970 and UKU_RS18515 and UKU_RS10515 and UKU_RS04240 and (UKU_RS09180 or UKU_RS14585) and UKU_RS04850 and UKU_RS04860 and UKU_RS06185 and UKU_RS04040 and UKU_RS04980 and UKU_RS04885 and UKU_RS04815 and UKU_RS04930 and UKU_RS05950 and UKU_RS14375 and UKU_RS17255 and UKU_RS18510 and UKU_RS10940 and UKU_RS04845 and UKU_RS04935 and UKU_RS17210 and UKU_RS05400 and UKU_RS04865 and UKU_RS04095 and UKU_RS17215 and UKU_RS04870 and UKU_RS04840 and UKU_RS17180 and UKU_RS15665 and UKU_RS10770 and UKU_RS04905 and UKU_RS17385 and unknown gene and UKU_RS09990.
- → RNA transcription in the cytosol. RNA transcription, encoded by UKU_RS06100 and UKU_RS04975 and UKU_RS06810 and UKU_RS13725 and UKU_RS13555 and UKU_RS06815 and UKU_RS11935 and unknown gene and UKU_RS04035 and UKU_RS15330 and UKU_RS11940 and UKU_RS12295 and unknown gene.
Boundary reactions, cytosol, leaves the system: 2-(Hydroxymethyl)phenol; 4-Hydroxy-benzyl alcohol; 5-deoxyribose; 5-Methylthio-D-ribose; glycolaldehyde; Hydroquinone; Sodium; teichuronic acid (GlcA + GalNac, 45 repeating unit).
Boundary reactions, cytosol, both ways: 4,5-dihydroxy-2,3-pentanedione; Produced biomass; Peptidoglycan polymer (n-1 subunits).
Boundary reactions, extracellular space, both ways: 1,5-Diaminopentane; 2-Oxobutanoate; L-dopa; 4-Aminobenzoate; 4-Amino-5-hydroxymethyl-2-methylpyrimidine; 5-Fluorouracil; 5-Methyltetrahydrofolate; 7-Aminoclonazepam; Acetate; Acetaldehyde; N-acetyl-D-glucosamine; (R)-Acetoin; Adenine; Adenosine; Adenosylcobalamin; L-alanine; L-alanyl-L-aspartate; L-alanyl-L-glutamine; L-alanyl-L-glutamate; L-alanylglycine; L-alanyl-L-histidine; L-alanyl-L-leucine; L-alanyl-L-threonine; Allantoin; 7-Amino Nitrozepam; L-arabinose; Arbutin; L-arginine; Arsenobetaine; L-asparagine; L-aspartate; Biotin; calcium(2+); Cob(I)alamin; Cob(II)alamin; Cadmium; cellobiose; L-cysteinylglycine; Chloramphenicol; Choline; Choline sulfate; Citrate; Chloride; Carbon dioxide; Co2+; L-Carnitine; cytosine; crotonobetaine; Cu2+; L-cysteine; Clonazepam; Gemcitabine; 2,2-Difluorodeoxyuridine; Dopamine; 2-deoxy-D-ribose; Ethanolamine; Ethanol; 5-Fluorocytosine; Fe2+; Fe3+; Ferrichrome; Folate; Formate; D-Fructose; D-Galactose; galactitol; D-Glucosamine; gamma-butyrobetaine; D-glucose; D-gluconate; L-glutamine; L-glutamate; Glycine; Glycyl-L-asparagine; Glycyl-L-aspartate; glycine betaine; Glycerol; Gly-Cys; Glycyl-L-glutamine; Glycyl-L-glutamate; Glycylleucine; Glycyl-L-methionine; Glycylphenylalanine; Glycylproline; Glycyl-L-tyrosine; Guanine; proton; Water; Hydrogen sulfide; Hg2+; L-histidine; Hypoxanthine; L-isoleucine; potassium; Kestose (2 fru, 1 glc inulin-type fructo-oligosaccharide); Kestopentaose (4 fru, 1 glc inulin-type fructo-oligosaccharide); Kestotetraose (3 fru, 1 glc inulin-type fructo-oligosaccharide); L-lactate; Lactulose; Lactose; L-leucine; L-lysine; L-malate; Maltose; Maltohexaose; maltotriose; D-Mannose; D-Methionine; L-methionine; L-methionyl-L-alanine; L-methionine-R-sulfoxide; L-Methionine Sulfoxide; magnesium; Mn2+; D-Mannitol; Menaquinone 7; Menaquinone 8; Sodium; Nicotinate; Nitrosochloramphenicol; Ammonium; NMN; Nitrite; Nitrate; Nitrazepam, Benzalin, Neozepam; O2; Ornithine; Lead; L-phenylalanine; Protoheme; hydrogenphosphate; (R)-Pantothenate; Diphosphate; L-proline; Putrescine; Pyridoxamine; Pyridoxal; Pyridoxine; Pyruvate; Ubiquinone-8; R406; R788 (Fostamatinib); D-ribose; Riboflavin; Salicin; D-glucitol; L-serine; sulfate; Spermidine; Succinate.
Boundary reactions, extracellular space, both ways: Sucrose; 5,6,7,8-Tetrahydrofolate; Thiamin; L-threonine; trimethylamine; Trimethylamine N-oxide; Trehalose; L-tryptophan; Tyramine; L-tyrosine; uracil; Urea; L-valine; Xanthine; Zinc.

Subsystem: Exchange/demand reaction